One subsystem of 17522 (SBRG/Pseudomonas_putida_GEMs), a genome-scale metabolic model of an organism or community that the file does not name: 11 reactions and 19 genes.
The model file names no subsystems; reactions are grouped by the subsystem or pathway that their identifiers have in BiGG, VMH, KEGG or MetaCyc, so a group may be only a fragment of its pathway.

1. Glycolaldehyde dehydrogenase, EC 1.2.1.21
   Glycolaldehyde + H2O + NAD+ -> Glycolate + 2 H+ + NADH  (cytosol)
   Genes: PP_2680 or PP_0545

2. 2 amino 4 hydroxy 6 hydroxymethyldihydropteridine diphosphokinase, EC 2.7.6.3
   2 Amino 4 hydroxy 6 hydroxymethyl 7 8 dihydropteridine + ATP -> 2 Amino 4 hydroxy 6 hydroxymethyl 7 8 dihydropteridine diphosphate + AMP + H+  (cytosol)
   Genes: PP_0393 or 12633_04729

3. dihydropteroate synthase, EC 2.5.1.15
   2 Amino 4 hydroxy 6 hydroxymethyl 7 8 dihydropteridine diphosphate + 4-Aminobenzoate -> Dihydropteroate + Diphosphate  (cytosol)
   Genes: PP_4717

4. 5 formethyltetrahydrofolate cyclo ligase, EC 6.3.3.2
   5-Formyltetrahydrofolate + ATP -> ADP + 5,10-Methenyltetrahydrofolate + Phosphate  (cytosol)
   Genes: 12633_05329

5. methenyltetrahydrofolate cyclohydrolase, EC 3.5.4.9
   H2O + 5,10-Methenyltetrahydrofolate <-> 10-Formyltetrahydrofolate + H+  (cytosol)
   Genes: PP_2265

6. formyltetrahydrofolate deformylase, EC 3.5.1.10
   10-Formyltetrahydrofolate + H2O -> Formate + H+ + 5,6,7,8-Tetrahydrofolate  (cytosol)
   Genes: PP_0327 or 12633_03358 or 12633_04458

7. Glycine Cleavage System, EC 1.4.4.2, 1.8.1.4, 2.1.2.10
   Glycine + NAD+ + 5,6,7,8-Tetrahydrofolate -> CO2 + 5,10-Methylenetetrahydrofolate + NADH + Ammonium  (cytosol)
   Genes: PP_0989 and PP_0988 and PP_0986 and PP_4187

8. methylenetetrahydrofolate dehydrogenase NADP, EC 1.5.1.5
   5,10-Methylenetetrahydrofolate + NADP+ <-> 5,10-Methenyltetrahydrofolate + NADPH  (cytosol)
   Genes: PP_2265 or 12633_03359

9. Tetrahydrofolate aminomethyltransferase, EC 2.1.2.10
   H2O + 5,10-Methenyltetrahydrofolate -> 5-Formyltetrahydrofolate + H+  (cytosol)
   Genes: PP_0671 or PP_0322

10. Aminomethyltransferase, EC 2.1.2.10
   5-Formyltetrahydrofolate + H+ -> H2O + 5,10-Methenyltetrahydrofolate  (cytosol)
   Genes: PP_0986 or PP_5194

11. 5 10 methylenetetrahydrofolate reductase NADH, EC 1.5.1.20
   2 H+ + 5,10-Methylenetetrahydrofolate + NADH -> 5-Methyltetrahydrofolate + NAD+  (cytosol)
   Genes: PP_4977

Genes: PP_4717, 12633_05329, PP_0327, 12633_03358, 12633_04458, PP_2680, PP_0545, PP_0989, PP_0988, PP_0986, PP_4187, PP_0393, 12633_04729, PP_2265, 12633_03359, PP_4977, PP_0671, PP_0322, PP_5194

Subsystem: Folate Metabolism